One subsystem of BiGGr 562_48252, a genome-scale metabolic model of Escherichia coli (genome 562.48252): 39 reactions and 21 genes.
The model file names no subsystems; reactions are grouped by the subsystem or pathway that their identifiers have in BiGG, VMH, KEGG or MetaCyc, so a group may be only a fragment of its pathway.

- guanine [extracellular space] ⇌ guanine [periplasm]. Guanine transport via diffusion (extracellular to periplasm), encoded by JPFDGIID_03512.
- inosine [extracellular space] ⇌ inosine [periplasm]. inosine transport via diffusion (extracellular to periplasm), encoded by JPFDGIID_03512.
- maltose [extracellular space] → maltose [periplasm]. maltoseMaltotriose transport via diffusion (extracellular to periplasm) irreversible, encoded by JPFDGIID_04341.
- 2'-deoxyuridine [extracellular space] ⇌ 2'-deoxyuridine [periplasm]. deoxyuridine transport via diffusion (extracellular to periplasm), encoded by JPFDGIID_03512.
- aerobactinate(3-) [periplasm] + hydron [periplasm] → aerobactinate(3-) [extracellular space] + hydron [cytosol]. aerobactin secretion (to extracellular), no gene assigned.
- uridine [extracellular space] ⇌ uridine [periplasm]. uridine transport via diffusion (extracellular to periplasm), encoded by JPFDGIID_03512.
- ferroheme b(2-) [periplasm] → ferroheme b(2-) [extracellular space]. protoheme transport irreversible out via diffusion (periplasm to extracellular), no gene assigned.
- adenosine [extracellular space] ⇌ adenosine [periplasm]. adenosine transport via diffusion (extracellular to periplasm), encoded by JPFDGIID_03512.
- 2'-deoxyadenosine [extracellular space] ⇌ 2'-deoxyadenosine [periplasm]. deoxyadenosine transport via diffusion (extracellular to periplasm), encoded by JPFDGIID_03512.
- 2'-deoxycytidine [extracellular space] ⇌ 2'-deoxycytidine [periplasm]. deoxycytidine transport via diffusion (extracellular to periplasm), encoded by JPFDGIID_03512.
- N-acetyl-beta-neuraminate [extracellular space] ⇌ N-acetyl-beta-neuraminate [periplasm]. N-acetylneuraminate transport via diffusion (extracellular to periplasm), encoded by JPFDGIID_04025 or JPFDGIID_03013 or JPFDGIID_01609.
- copper(1+) [cytosol] + hydron [extracellular space] → copper(1+) [extracellular space] + hydron [cytosol]. copper transport out via proton antiport, encoded by JPFDGIID_03371 and JPFDGIID_03369 and JPFDGIID_03370 and JPFDGIID_03368.
- myo-inositol hexakisphosphate(12-) [extracellular space] → myo-inositol hexakisphosphate(12-) [periplasm]. myo-inositol phosphate transport via diffusion (extracellular to periplasm), no gene assigned.
- chloramphenicol [periplasm] + hydron [periplasm] → chloramphenicol [extracellular space] + hydron [cytosol]. Chloramphenicol transport via TolC system, encoded by (JPFDGIID_03457 and JPFDGIID_00687 and JPFDGIID_01316) or (JPFDGIID_03457 and JPFDGIID_00687 and JPFDGIID_03458).
- hydron [periplasm] + minocycline zwitterion [periplasm] → hydron [cytosol] + minocycline zwitterion [extracellular space]. Minocycline transport via TolC system, encoded by (JPFDGIID_03457 and JPFDGIID_00687 and JPFDGIID_01316) or (JPFDGIID_03457 and JPFDGIID_00687 and JPFDGIID_03458).
- doxorubicin [periplasm] + hydron [periplasm] → doxorubicin [extracellular space] + hydron [cytosol]. Doxorubicin transport via TolC system, encoded by (JPFDGIID_03457 and JPFDGIID_00687 and JPFDGIID_03458) or (JPFDGIID_03457 and JPFDGIID_00687 and JPFDGIID_01316).
- hydron [periplasm] + tetracycline zwitterion [periplasm] → hydron [cytosol] + tetracycline zwitterion [extracellular space]. Tetracycline transport via TolC system, encoded by (JPFDGIID_03457 and JPFDGIID_00687 and JPFDGIID_01316) or (JPFDGIID_03457 and JPFDGIID_00687 and JPFDGIID_03458).
- methane [extracellular space] ⇌ methane [periplasm]. Methane Transport(extracellular via diffusion), no gene assigned.
- 3-sulfopropanediol(1-) [extracellular space] ⇌ 3-sulfopropanediol(1-) [periplasm]. 2,3-dihydroxypropane 1-sulfonate transport via diffusion, encoded by JPFDGIID_04577.
- 2-deoxy-D-glucopyranose [extracellular space] ⇌ 2-deoxy-D-glucopyranose [periplasm]. 2-Deoxy-D-glucose transport via diffusion (extracellular), encoded by JPFDGIID_02557 or JPFDGIID_03653 or JPFDGIID_01609 or JPFDGIID_03013.
- 6-sulfo-alpha-D-quinovose(1-) [extracellular space] ⇌ 6-sulfo-alpha-D-quinovose(1-) [periplasm]. sulphoquinovose transport via diffusion, encoded by JPFDGIID_04577.
- cob(I)alamin(1-) [extracellular space] + hydron [periplasm] → cob(I)alamin(1-) [periplasm] + hydron [cytosol]. Cob(1)alamin transport via ton system (extermal), encoded by JPFDGIID_02714 and JPFDGIID_00719 and JPFDGIID_00718 and JPFDGIID_04416.
- cobinamide [extracellular space] + hydron [periplasm] → cobinamide [periplasm] + hydron [cytosol]. Cobinamide transport via ton system (extermal), encoded by JPFDGIID_02714 and JPFDGIID_00719 and JPFDGIID_00718 and JPFDGIID_04416.
- (2R,4S)-2-methyltetrahydrofuran-2,3,3,4-tetrol [extracellular space] ⇌ (2R,4S)-2-methyltetrahydrofuran-2,3,3,4-tetrol [periplasm]. Ai2 transport, outer membrane, encoded by JPFDGIID_01609 or JPFDGIID_03013 or JPFDGIID_03653 or JPFDGIID_02557.
- caesium(1+) [extracellular space] ⇌ caesium(1+) [periplasm]. cesium transport via diffusion, encoded by JPFDGIID_03013 or JPFDGIID_01609 or JPFDGIID_03653 or JPFDGIID_02557.
- cobamamide [extracellular space] + hydron [periplasm] → cobamamide [periplasm] + hydron [cytosol]. Adenosylcobalimin transport via ton system (extermal), encoded by JPFDGIID_02714 and JPFDGIID_00719 and JPFDGIID_00718 and JPFDGIID_04416.
- methylphosphonate(1-) [extracellular space] ⇌ methylphosphonate(1-) [periplasm]. methylphosphonic acid transport via diffusion (extracellular to periplasm), encoded by JPFDGIID_03013 or JPFDGIID_03653 or JPFDGIID_01609 or JPFDGIID_02557.
- N-(4-aminobenzoyl)-L-glutamate [extracellular space] ⇌ N-(4-aminobenzoyl)-L-glutamate [periplasm]. p-aminobenzoyl glutamate transport via diffusion (extracellular to periplasm), encoded by JPFDGIID_03653 or JPFDGIID_02557 or JPFDGIID_01609 or JPFDGIID_03013.
- dodecanoate [extracellular space] → dodecanoate [periplasm]. Fatty acid (dodecanoate) transport via facilitated irreversible diffusion (extracellular to periplasm), encoded by GAP.
- tetradecanoate [extracellular space] → tetradecanoate [periplasm]. Tetradecanoate transport via facilitated irreversible diffusion (extracellular to periplasm), encoded by GAP.
- hexadecanoate [extracellular space] → hexadecanoate [periplasm]. Hexadecanoate transport via facilitated irreversible diffusion (extracellular to periplasm), encoded by GAP.
- octadecanoate [extracellular space] → octadecanoate [periplasm]. Octadecanoate transport via facilitated irreversible diffusion (extracellular to periplasm), encoded by GAP.
- oleate [extracellular space] → oleate [periplasm]. Octadecenoate (n-C18:1) transport via facilitated irreversible diffusion (extracellular to periplasm), encoded by GAP.
- myristoleate [extracellular space] → myristoleate [periplasm]. Tetradecenoate transport via facilitated irreversible diffusion (extracellular to periplasm), encoded by GAP.
- palmitoleate [extracellular space] → palmitoleate [periplasm]. Hexadecenoate transport via facilitated irreversible diffusion (extracellular to periplasm), encoded by GAP.
- hydron [periplasm] + novobiocin [periplasm] → hydron [cytosol] + novobiocin [extracellular space]. Novobiocin transport via TolC system, encoded by (JPFDGIID_03457 and JPFDGIID_00687 and JPFDGIID_01316) or (JPFDGIID_03457 and JPFDGIID_00687 and JPFDGIID_03458).
- novobiocin [extracellular space] ⇌ novobiocin [periplasm]. Novobiocin transport via diffusion (extracellular to periplasm), spontaneous (no gene).
- hydron [periplasm] + rifampicin [periplasm] → hydron [cytosol] + rifampicin [extracellular space]. Rifampin transport via TolC system, encoded by (JPFDGIID_03457 and JPFDGIID_00687 and JPFDGIID_03458) or (JPFDGIID_03457 and JPFDGIID_00687 and JPFDGIID_01316).
- rifampicin [extracellular space] ⇌ rifampicin [periplasm]. Rifampin transport via diffusion (extracellular to periplasm), spontaneous (no gene).

Genes: JPFDGIID_03512, JPFDGIID_04341, JPFDGIID_04025, JPFDGIID_03013, JPFDGIID_01609, JPFDGIID_03371, JPFDGIID_03369, JPFDGIID_03370, JPFDGIID_03368, JPFDGIID_03457, JPFDGIID_00687, JPFDGIID_01316, JPFDGIID_03458, JPFDGIID_04577, JPFDGIID_02557, JPFDGIID_03653, JPFDGIID_02714, JPFDGIID_00719, JPFDGIID_00718, JPFDGIID_04416, GAP

Subsystem: Transport, Outer Membrane